Reduced_model_CF_WT_P2_Bio142 (LewisLabUCSD/iCHO3K): TRANSPORT, ENDOPLASMIC RETICULAR
Organism: an organism or community that the file does not name
67 reactions and 22 genes.

reaction | equation | compartment | EC | gene rule | PMID
ACCOAtr: acetyl-coa transport | acetyl-coa [cytosol] <-> acetyl-coa [endoplasmic reticulum] | several | - | Slc33a1 | -
ATP2ter: AMP/ATP transporter, endoplasmic reticulum | atp c10h12n5o13p3 [cytosol] + amp c10h12n5o7p [endoplasmic reticulum] <-> amp c10h12n5o7p [cytosol] + atp c10h12n5o13p3 [endoplasmic reticulum] | several | - | - | -
CBPter: carbamoyl phosphate transport, endoplasmic reticulum | diphosphate [cytosol] + phosphate [cytosol] + carbamoyl phosphate [cytosol] <-> carbamoyl phosphate [endoplasmic reticulum] + phosphate [endoplasmic reticulum] + diphosphate [endoplasmic reticulum] | several | - | - | -
CERT1rt: ceramide transport protein | n-acylsphingosine [cytosol] <-> n-acylsphingosine [endoplasmic reticulum] | several | - | Cert1 | -
CO2ter: CO2 endoplasmic reticular transport via diffusion | co2 [cytosol] <-> co2 [endoplasmic reticulum] | several | - | - | -
EDRxns035 | (5z,9e,14z)-(8xi,11r,12s)-11,12-epoxy-8-hydroxyicosa-5,9,14-trienoate [endoplasmic reticulum] <-> (5z,9e,14z)-(8xi,11r,12s)-11,12-epoxy-8-hydroxyicosa-5,9,14-trienoate [extracellular space] | several | - | Slc27a1 | -
ESTRADIOLtr: estradiol intracellular transport | estradiol c [endoplasmic reticulum] <-> estradiol c [cytosol] | several | - | - | -
ESTRONEtr: estrone intracellular transport | estrone cytosol [endoplasmic reticulum] <-> estrone cytosol [cytosol] | several | - | - | -
FADH2tru: FADH2 transporter, endoplasmic reticulum | FADH2 [cytosol] -> FADH2 [endoplasmic reticulum] | several | - | - | -
FADtru: FAD transporter, endoplasmic reticulum | FAD [endoplasmic reticulum] -> FAD [cytosol] | several | - | - | -
FORtr: FOR transporter, endoplasmic reticulum | formate [cytosol] <-> formate [endoplasmic reticulum] | several | - | - | -
G6Pt6er: glucose 6-phosphate, inorganic phosphate antiport, endoplasmic reticular transport | phosphate [endoplasmic reticulum] + d-glucose 6-phosphate [cytosol] <-> phosphate [cytosol] + d-glucose 6-phosphate [endoplasmic reticulum] | several | - | Slc37a1 or Slc37a4 or Slc37a2 | -
GLCURter: glucuronate transport, endoplasmic reticulum | d-glucuronate [cytosol] -> d-glucuronate [endoplasmic reticulum] | several | - | - | -
GULNter: L-gulonate endoplasmic reticular export | l-gulonate [endoplasmic reticulum] -> l-gulonate [cytosol] | several | - | - | -
HMR_2824: Carnitine O-Acetyltransferase | CoA + Vaccenyl carnitine <-> cis-vaccenoyl CoA + l-carnitine | endoplasmic reticulum | - | Crat | -
HMR_2823 | l-carnitine [cytosol] + Vaccenyl carnitine [endoplasmic reticulum] <-> l-carnitine [endoplasmic reticulum] + Vaccenyl carnitine [cytosol] | several | - | LOC100755796 | -
HMR_2839 | l-carnitine [cytosol] + eicosenoylcarnitine(9) [endoplasmic reticulum] <-> l-carnitine [endoplasmic reticulum] + eicosenoylcarnitine(9) [cytosol] | several | - | LOC100755796 | -
HMR_2840: Carnitine O-Acetyltransferase | 11-cis-eicosenoyl-coa + l-carnitine <-> CoA + eicosenoylcarnitine(9) | endoplasmic reticulum | - | Crat | -
HMR_2853 | l-carnitine [cytosol] + docosenoylcarnitine [endoplasmic reticulum] <-> l-carnitine [endoplasmic reticulum] + docosenoylcarnitine [cytosol] | several | - | LOC100755796 | -
HMR_2854: Carnitine O-Acetyltransferase | Docosenoyl-CoA + l-carnitine <-> CoA + docosenoylcarnitine | endoplasmic reticulum | - | Crat | -
HMR_2857: HMR 2857 | l-carnitine [cytosol] + octadecatrienoylcarnitine [endoplasmic reticulum] <-> l-carnitine [endoplasmic reticulum] + octadecatrienoylcarnitine [cytosol] | several | - | LOC100755796 | -
HMR_2859: Carnitine O-Acetyltransferase | CoA + octadecatrienoylcarnitine <-> l-carnitine + (9Z,12Z,15Z-Octadecatrienoyl) coenzyme A | endoplasmic reticulum | - | Crat | -
HMR_2861: HMR 2861 | l-carnitine [endoplasmic reticulum] + stearidonyl carnitine [cytosol] <-> l-carnitine [cytosol] + 6z,9z,12z,15z-octadecatetraenoylcarnitine [endoplasmic reticulum] | several | - | LOC100755796 | -
HMR_2863 | l-carnitine [endoplasmic reticulum] + eicosatetranoyl carnitine [cytosol] <-> l-carnitine [cytosol] + 8z,11z,14z,17z-eicosatetraenoylcarnitine [endoplasmic reticulum] | several | - | LOC100755796 | -
HMR_2867 | l-carnitine [endoplasmic reticulum] + clupanodonyl carnitine [cytosol] <-> l-carnitine [cytosol] + clupanodonyl carnitine [endoplasmic reticulum] | several | - | LOC100755796 | -
HMR_2868: Carnitine O-Acetyltransferase | clupanodonyl coa + l-carnitine <-> CoA + clupanodonyl carnitine | endoplasmic reticulum | - | Crat | -
HMR_2875 | l-carnitine [endoplasmic reticulum] + 10z,13z,16z,19z-docosatetraenoylcarnitine [cytosol] <-> l-carnitine [cytosol] + 10z,13z,16z,19z-docosatetraenoylcarnitine [endoplasmic reticulum] | several | - | LOC100755796 | -
HMR_2876: Carnitine O-Acetyltransferase | 10z,13z,16z,19z-docosatetraenoyl coenzyme a + l-carnitine <-> CoA + 10z,13z,16z,19z-docosatetraenoylcarnitine | endoplasmic reticulum | - | Crat | -
HMR_2884: HMR 2884 | l-carnitine [cytosol] + gamma-linolenoylcarnitine [endoplasmic reticulum] <-> l-carnitine [endoplasmic reticulum] + gamma-linolenyl carnitine [cytosol] | several | - | LOC100755796 | -
HMR_2862: Carnitine O-Acetyltransferase | stearidonyl coenzyme a + l-carnitine <-> CoA + 6z,9z,12z,15z-octadecatetraenoylcarnitine | endoplasmic reticulum | - | Crat | -
HMR_2864: Carnitine O-Acetyltransferase | eicosatetranoyl coenzyme a + l-carnitine <-> CoA + 8z,11z,14z,17z-eicosatetraenoylcarnitine | endoplasmic reticulum | - | Crat | -
HMR_2886: Carnitine O-Acetyltransferase | CoA + gamma-linolenoylcarnitine <-> l-carnitine + gamma-linolenoyl-coa | endoplasmic reticulum | - | Crat | -
HMR_2888: HMR 2888 | l-carnitine [cytosol] + O-dihomo-gamma-linolenyl-L-carnitine [endoplasmic reticulum] <-> l-carnitine [endoplasmic reticulum] + O-dihomo-gamma-linolenyl-L-carnitine [cytosol] | several | - | LOC100755796 | -
HMR_2890: Carnitine O-Acetyltransferase | CoA + O-dihomo-gamma-linolenyl-L-carnitine <-> dihomo-gamma-linolenyl coenzyme a + l-carnitine | endoplasmic reticulum | - | Crat | -
HMR_2904 | l-carnitine [endoplasmic reticulum] + 10z,13z,16z-docosatrienoylcarnitine [cytosol] <-> l-carnitine [cytosol] + 10z,13z,16z-docosatrienoylcarnitine [endoplasmic reticulum] | several | - | LOC100755796 | -
HMR_2905: Carnitine O-Acetyltransferase | 10z,13z,16z-docosatrienoyl coenzyme a + l-carnitine <-> CoA + 10z,13z,16z-docosatrienoylcarnitine | endoplasmic reticulum | - | Crat | -
HMR_2910 | l-carnitine [cytosol] + Tetracosanoyl-carnitine [endoplasmic reticulum] <-> l-carnitine [endoplasmic reticulum] + Tetracosanoyl-carnitine [cytosol] | several | - | LOC100755796 | -
HMR_2911: Carnitine O-Acetyltransferase | CoA + Tetracosanoyl-carnitine <-> Lignoceroyl coenzyme A + l-carnitine | endoplasmic reticulum | - | Crat | -
HMR_2913 | l-carnitine [endoplasmic reticulum] + nervonyl carnitine; cis-15-tetracosenoyl carnitin 24:1 cis, [cytosol] <-> l-carnitine [cytosol] + 15z-tetracosenoylcarnitine [endoplasmic reticulum] | several | - | LOC100755796 | -
HMR_2916 | l-carnitine [cytosol] + hexacosanoylcarnitine [endoplasmic reticulum] <-> l-carnitine [endoplasmic reticulum] + hexacosanoyl carnitine [cytosol] | several | - | LOC100755796 | -
HMR_2914: Carnitine O-Acetyltransferase | nervonyl coenzyme a + l-carnitine <-> CoA + 15z-tetracosenoylcarnitine | endoplasmic reticulum | - | Crat | -
HMR_2917: Carnitine O-Acetyltransferase | CoA + hexacosanoylcarnitine <-> hexacosanoyl coa n c260coa c47h82n7o17p3s + l-carnitine | endoplasmic reticulum | - | Crat | -
HMR_2928 | l-carnitine [endoplasmic reticulum] + tetracosapentaenoyl carnitine 6 [cytosol] <-> l-carnitine [cytosol] + 6z,9z,12z,15z,18z-tetracosapentaenoylcarnitine [endoplasmic reticulum] | several | - | LOC100755796 | -
HMR_2930: Carnitine O-Palmitoyltransferase | l-carnitine + tetracosahexaenoyl coenzyme a <-> CoA + 6z,9z,12z,15z,18z,21z-tetracosahexaenoylcarnitine | cytosol | - | Cpt1a or Cpt1c or Cpt1b | -
HMR_2931 | l-carnitine [endoplasmic reticulum] + 6z,9z,12z,15z,18z,21z-tetracosahexaenoylcarnitine [cytosol] <-> l-carnitine [cytosol] + 6z,9z,12z,15z,18z,21z-tetracosahexaenoylcarnitine [endoplasmic reticulum] | several | - | LOC100755796 | -
HMR_2932: Carnitine O-Acetyltransferase | tetracosahexaenoyl coenzyme a + l-carnitine <-> CoA + 6z,9z,12z,15z,18z,21z-tetracosahexaenoylcarnitine | endoplasmic reticulum | - | Crat | -
r0995: carnitine/acyl carnitine translocase, ER | l-carnitine [cytosol] + o acetylcarnitine c9h17no4 [endoplasmic reticulum] <-> o acetylcarnitine c9h17no4 [cytosol] + l-carnitine [endoplasmic reticulum] | several | - | Slc25a20 | -
HMR_2929: Carnitine O-Acetyltransferase | tetracosapentaenoyl coenzyme a, n-6 + l-carnitine <-> CoA + 6z,9z,12z,15z,18z-tetracosapentaenoylcarnitine | endoplasmic reticulum | - | Crat | -
r1004: carnitine/acyl carnitine translocase, ER | l-carnitine [cytosol] + Malonylcarnitine [endoplasmic reticulum] <-> l-carnitine [endoplasmic reticulum] + Malonylcarnitine [cytosol] | several | - | - | -
r2508: Utilized transport | hexadecanoate (n-c16:0) [cytosol] + l-carnitine [endoplasmic reticulum] <-> l-carnitine [cytosol] + hexadecanoate (n-c16:0) [endoplasmic reticulum] | several | - | - | -
r2514: Utilized transport | hexadecenoate (n-c16:1) [cytosol] + l-carnitine [endoplasmic reticulum] <-> l-carnitine [cytosol] + hexadecenoate (n-c16:1) [endoplasmic reticulum] | several | - | - | -
MANter: mannose efflux from endoplasmic reticulum | d-mannose [endoplasmic reticulum] -> d-mannose [cytosol] | several | - | - | -
NH4tr: Ammonia Er Transport, Diffusion | ammonium [endoplasmic reticulum] <-> ammonium [cytosol] | several | - | - | -
O2ter: O2 transport, endoplasmic reticulum | o2 [cytosol] <-> o2 [endoplasmic reticulum] | several | - | - | -
TTCTECOAtr: fatty acyl-CoA transport via diffusion | tetracosatetraenoyl coenzyme a [endoplasmic reticulum] <-> tetracosatetraenoyl coenzyme a [cytosol] | several | - | Slc27a1 or Slc27a6 or Slc27a2 | -
r0840: Free diffusion | alpha-d-ribose 5-phosphate [cytosol] <-> alpha-d-ribose 5-phosphate [endoplasmic reticulum] | several | - | - | -
r0960: Resistance-Nodulation-Cell Division (RND) TCDB:2.A.65.1.1 | bilirubin cytosol [cytosol] + sodium [cytosol] <-> bilirubin cytosol [endoplasmic reticulum] + sodium [endoplasmic reticulum] | several | - | Cp | -
r1010: Postulated transport reaction | n-[(r)-pantothenoyl]-l-cysteinate [cytosol] <-> n-[(r)-pantothenoyl]-l-cysteinate [mitochondrion] | several | - | - | -
r2506: Utilized transport | phosphate [cytosol] + sodium [cytosol] <-> phosphate [endoplasmic reticulum] + sodium [endoplasmic reticulum] | several | - | - | -
3OXDHGLtr: Transport of 3-oxo-dihomo-gama-linolenoyl-coa, Endoplasmatic Reticulum | 3-oxo-dihomo-gama-linolenoyl-coa [cytosol] <-> 3-oxo-dihomo-gama-linolenoyl-coa [endoplasmic reticulum] | several | - | - | -
HMR_9627: HMR 9627 | galactosyl glucosyl ceramide [endoplasmic reticulum] <-> galactosyl glucosyl ceramide [cytosol] | several | - | - | -
SSQ23EPXtrc: Transport of squalene 2,3-epoxide to the cytosol | s squalene 2 3 epoxide c30h50o [endoplasmic reticulum] <-> squalene 2,3-epoxide [cytosol] | several | - | - | -
BiGGRxn56 | atp c10h12n5o13p3 [cytosol] + h2o [cytosol] + calcium(2+) [endoplasmic reticulum] <-> H+ [cytosol] + phosphate [cytosol] + adp c10h12n5o10p2 [cytosol] + calcium [cytosol] | several | - | Atp2a2 or Atp2a1 or Atp2c1 or Atp2c2 | -
CAATPaser: Calcium ATPase, endoplasmic reticulum | atp c10h12n5o13p3 [cytosol] + h2o [cytosol] + 2 calcium [cytosol] -> phosphate [cytosol] + adp c10h12n5o10p2 [cytosol] + H+ [endoplasmic reticulum] + 2 calcium(2+) [endoplasmic reticulum] | several | - | Atp2a3 | -
HMR_6385: HMR 6385 | udpgalactose [cytosol] + ump c9h11n2o9p [endoplasmic reticulum] -> ump c9h11n2o9p [cytosol] + udpgalactose [endoplasmic reticulum] | several | - | Slc35a2 | -
UDPGLCAter: UDPGlcA endoplasmic reticulum transport via UMP antiport | ump c9h11n2o9p [cytosol] + udp-d-glucuronate [endoplasmic reticulum] <-> udp-d-glucuronate [cytosol] + ump c9h11n2o9p [endoplasmic reticulum] | several | - | Slc35d1 | -
UDPGLCter: UDP-Glc endoplasmic reticulum transport via CMP antiport | udpglucose [cytosol] + ump c9h11n2o9p [endoplasmic reticulum] <-> ump c9h11n2o9p [cytosol] + udpglucose [endoplasmic reticulum] | several | - | - | -